ecModel_batch (SysBioChalmers/EnzymeConstrained_humanModels): Valine, leucine, and isoleucine metabolism
Organism: Homo sapiens
95 reactions and 39 genes.

1. (arm) (arm_HMR_4797)
   2-methyl-3-oxopropanoate + H2O + NAD+ -> pmet_HMR_4797  (cytosol)
   Genes: ALDH3A2 or ALDH2 or ALDH1B1 or ALDH9A1 or ALDH7A1

2. (No1) (HMR_4797No1)
   7.9365e-05 prot_P51648 [extracellular] + pmet_HMR_4797 [cytosol] -> 2 H+ [cytosol] + methylmalonate [cytosol] + NADH [cytosol]
   Genes: ALDH3A2

3. (No2) (HMR_4797No2)
   7.9365e-05 prot_P05091 [extracellular] + pmet_HMR_4797 [cytosol] -> 2 H+ [cytosol] + methylmalonate [cytosol] + NADH [cytosol]
   Genes: ALDH2

4. (No3) (HMR_4797No3)
   7.9365e-05 prot_P30837 [extracellular] + pmet_HMR_4797 [cytosol] -> 2 H+ [cytosol] + methylmalonate [cytosol] + NADH [cytosol]
   Genes: ALDH1B1

5. (No4) (HMR_4797No4)
   7.9365e-05 prot_P49189 [extracellular] + pmet_HMR_4797 [cytosol] -> 2 H+ [cytosol] + methylmalonate [cytosol] + NADH [cytosol]
   Genes: ALDH9A1

6. (No5) (HMR_4797No5)
   7.9365e-05 prot_P49419 [extracellular] + pmet_HMR_4797 [cytosol] -> 2 H+ [cytosol] + methylmalonate [cytosol] + NADH [cytosol]
   Genes: ALDH7A1

7. (No1) (HMR_3206No1)
   2-methylacetoacetyl-CoA [mitochondria] + CoA [mitochondria] + 1.8769e-05 prot_P40939 [extracellular] + 1.8769e-05 prot_P42765 [extracellular] + 1.8769e-05 prot_P55084 [extracellular] -> acetyl-CoA [mitochondria] + propanoyl-CoA [mitochondria]
   Genes: HADHA and HADHB and ACAA2

8. (No1) (HMR_3208No1)
   ATP [mitochondria] + HCO3- [mitochondria] + propanoyl-CoA [mitochondria] + 0.00013889 prot_P05165 [extracellular] + 0.00013889 prot_P05166 [extracellular] -> ADP [mitochondria] + H+ [mitochondria] + methylmalonyl-CoA [mitochondria] + Pi [mitochondria]
   Genes: PCCB and PCCA

9. (No1) (HMR_3213No1)
   methylmalonyl-CoA [mitochondria] + 1.1574e-06 prot_Q96PE7 [extracellular] -> (R)-methylmalonyl-CoA [mitochondria]
   Genes: MCEE

10. (No1) (HMR_3215No1)
   (R)-methylmalonyl-CoA [mitochondria] + 7.0323e-05 prot_P22033 [extracellular] -> succinyl-CoA [mitochondria]
   Genes: MMUT

11. (No1) (HMR_8787No1)
   H+ [mitochondria] + methylmalonyl-CoA [mitochondria] + 2.0576e-06 prot_O95822 [extracellular] -> CO2 [mitochondria] + propanoyl-CoA [mitochondria]
   Genes: MLYCD

12. (No1) (HMR_3211No1)
   propanoyl-CoA [mitochondria] + ubiquinone [mitochondria] + 1.4468e-05 prot_P11310 [extracellular] -> acrylyl-CoA [mitochondria] + ubiquinol [mitochondria]
   Genes: ACADM

13. (arm) (arm_HMR_3796)
   AMP + H+ + propanoyl-CoA -> pmet_HMR_3796  (mitochondria)
   Genes: ACSS2 or ACSS1

14. (No1) (HMR_3796No1)
   2.9551e-08 prot_Q9NR19 [extracellular] + pmet_HMR_3796 [mitochondria] -> CoA [mitochondria] + propinol adenylate [mitochondria]
   Genes: ACSS2

15. (reversible) (arm) (arm_HMR_3796_REV)
   CoA + propinol adenylate -> pmet_HMR_3796_REV  (mitochondria)
   Genes: ACSS2 or ACSS1

16. (reversible) (No1) (HMR_3796_REVNo1)
   1.917e-06 prot_Q9NR19 [extracellular] + pmet_HMR_3796_REV [mitochondria] -> AMP [mitochondria] + H+ [mitochondria] + propanoyl-CoA [mitochondria]
   Genes: ACSS2

17. (reversible) (No2) (HMR_3796_REVNo2)
   1.917e-06 prot_Q9NUB1 [extracellular] + pmet_HMR_3796_REV [mitochondria] -> AMP [mitochondria] + H+ [mitochondria] + propanoyl-CoA [mitochondria]
   Genes: ACSS1

18. (No2) (HMR_3796No2)
   2.9551e-08 prot_Q9NUB1 [extracellular] + pmet_HMR_3796 [mitochondria] -> CoA [mitochondria] + propinol adenylate [mitochondria]
   Genes: ACSS1

19. (No1) (HMR_3744No1)
   AKG [mitochondria] + valine [mitochondria] + 2.2474e-07 prot_O15382 [extracellular] -> 3-methyl-2-oxobutyrate [mitochondria] + glutamate [mitochondria]
   Genes: BCAT2

20. (No1) (HMR_3748No1)
   3-methyl-2-oxobutyrate [mitochondria] + CoA [mitochondria] + NAD+ [mitochondria] + 2.9551e-05 prot_P12694 [extracellular] + 2.9551e-05 prot_P21953 [extracellular] + 2.9551e-05 prot_Q6ZNR0 [extracellular] -> CO2 [mitochondria] + isobutyryl-CoA [mitochondria] + NADH [mitochondria]
   Genes: BCKDHB and TMEM91 and BCKDHA

21. (arm) (arm_HMR_3751)
   isobutyryl-CoA + ubiquinone -> pmet_HMR_3751  (mitochondria)
   Genes: ACADS or ACADSB

22. (No1) (HMR_3751No1)
   6.825e-06 prot_P16219 [extracellular] + pmet_HMR_3751 [mitochondria] -> methacrylyl-CoA [mitochondria] + ubiquinol [mitochondria]
   Genes: ACADS

23. (No1) (HMR_3753No1)
   H2O [mitochondria] + methacrylyl-CoA [mitochondria] + 4.9017e-08 prot_P30084 [extracellular] + 4.9017e-08 prot_P40939 [extracellular] + 4.9017e-08 prot_Q08426 [extracellular] -> 3-hydroxyisobutyryl-CoA [mitochondria]
   Genes: HADHA and EHHADH and ECHS1

24. (No1) (HMR_3755No1)
   3-hydroxyisobutyryl-CoA [mitochondria] + H2O [mitochondria] + 3.1211e-06 prot_Q6NVY1 [extracellular] -> 3-hydroxyisobutyrate [mitochondria] + CoA [mitochondria] + H+ [mitochondria]
   Genes: HIBCH

25. (arm) (arm_HMR_3757)
   3-hydroxyisobutyrate + NAD+ -> pmet_HMR_3757  (mitochondria)
   Genes: HSD17B10 or HIBADH or HADH

26. (No1) (HMR_3757No1)
   1.5288e-07 prot_Q99714 [extracellular] + pmet_HMR_3757 [mitochondria] -> 2-methyl-3-oxopropanoate [mitochondria] + H+ [mitochondria] + NADH [mitochondria]
   Genes: HSD17B10

27. (No1) (HMR_3761No1)
   2-methyl-3-oxopropanoate [mitochondria] + CoA [mitochondria] + NAD+ [mitochondria] + 2.2046e-05 prot_Q02252 [extracellular] -> (R)-methylmalonyl-CoA [mitochondria] + H+ [mitochondria] + NADH [mitochondria]
   Genes: ALDH6A1

28. (No1) (HMR_3795No1)
   2-methyl-3-oxopropanoate [mitochondria] + CoA [mitochondria] + NAD+ [mitochondria] + 2.2046e-05 prot_Q02252 [extracellular] -> CO2 [mitochondria] + NADH [mitochondria] + propanoyl-CoA [mitochondria]
   Genes: ALDH6A1

29. (No1) (HMR_8088No1)
   2-methyl-3-oxopropanoate [mitochondria] + glutamate [mitochondria] + 9.5238e-06 prot_P80404 [extracellular] -> AKG [mitochondria] + L-3-amino-isobutanoate [mitochondria]
   Genes: ABAT

30. (No1) (HMR_3778No1)
   AKG [mitochondria] + isoleucine [mitochondria] + 2.2474e-07 prot_O15382 [extracellular] -> 2-oxo-3-methylvalerate [mitochondria] + glutamate [mitochondria]
   Genes: BCAT2

31. (No1) (HMR_6419No1)
   2-oxo-3-methylvalerate [mitochondria] + H+ [mitochondria] + lipoamide [mitochondria] + 2.9551e-05 prot_P12694 [extracellular] + 2.9551e-05 prot_P21953 [extracellular] + 2.9551e-05 prot_Q6ZNR0 [extracellular] -> CO2 [mitochondria] + S-(2-methylbutanoyl)-dihydrolipoamide [mitochondria]
   Genes: BCKDHB and TMEM91 and BCKDHA

32. (No1) (HMR_6420No1)
   CoA [mitochondria] + S-(2-methylbutanoyl)-dihydrolipoamide [mitochondria] + 6.2749e-06 prot_P11182 [extracellular] -> 2-methylbutyryl-CoA [mitochondria] + dihydrolipoamide [mitochondria]
   Genes: DBT

33. (arm) (arm_HMR_3783)
   2-methylbutyryl-CoA + ubiquinone -> pmet_HMR_3783  (mitochondria)
   Genes: ACADS or ACADSB

34. (No1) (HMR_3783No1)
   6.825e-06 prot_P16219 [extracellular] + pmet_HMR_3783 [mitochondria] -> tiglyl-CoA [mitochondria] + ubiquinol [mitochondria]
   Genes: ACADS

35. (No1) (HMR_3785No1)
   H2O [mitochondria] + tiglyl-CoA [mitochondria] + 4.9017e-08 prot_P30084 [extracellular] + 4.9017e-08 prot_P40939 [extracellular] + 4.9017e-08 prot_Q08426 [extracellular] -> (S)-3-hydroxy-2-methylbutyryl-CoA [mitochondria]
   Genes: HADHA and EHHADH and ECHS1

36. (arm) (arm_HMR_3823)
   (S)-3-hydroxy-2-methylbutyryl-CoA + NAD+ -> pmet_HMR_3823  (mitochondria)
   Genes: HSD17B10 or HADH

37. (No1) (HMR_3823No1)
   1.5288e-07 prot_Q99714 [extracellular] + pmet_HMR_3823 [mitochondria] -> 2-methylacetoacetyl-CoA [mitochondria] + H+ [mitochondria] + NADH [mitochondria]
   Genes: HSD17B10

38. (reversible) (arm) (arm_HMR_3823_REV)
   2-methylacetoacetyl-CoA + H+ + NADH -> pmet_HMR_3823_REV  (mitochondria)
   Genes: HSD17B10 or HADH

39. (reversible) (No1) (HMR_3823_REVNo1)
   5.4466e-07 prot_Q99714 [extracellular] + pmet_HMR_3823_REV [mitochondria] -> (S)-3-hydroxy-2-methylbutyryl-CoA [mitochondria] + NAD+ [mitochondria]
   Genes: HSD17B10

40. (reversible) (No2) (HMR_3823_REVNo2)
   5.4466e-07 prot_Q16836 [extracellular] + pmet_HMR_3823_REV [mitochondria] -> (S)-3-hydroxy-2-methylbutyryl-CoA [mitochondria] + NAD+ [mitochondria]
   Genes: HADH

41. (No2) (HMR_3823No2)
   1.5288e-07 prot_Q16836 [extracellular] + pmet_HMR_3823 [mitochondria] -> 2-methylacetoacetyl-CoA [mitochondria] + H+ [mitochondria] + NADH [mitochondria]
   Genes: HADH

42. (reversible) (arm) (arm_HMR_3783_REV)
   tiglyl-CoA + ubiquinol -> pmet_HMR_3783_REV  (mitochondria)
   Genes: ACADS or ACADSB

43. (reversible) (No1) (HMR_3783_REVNo1)
   6.825e-06 prot_P16219 [extracellular] + pmet_HMR_3783_REV [mitochondria] -> 2-methylbutyryl-CoA [mitochondria] + ubiquinone [mitochondria]
   Genes: ACADS

44. (reversible) (No2) (HMR_3783_REVNo2)
   6.825e-06 prot_P45954 [extracellular] + pmet_HMR_3783_REV [mitochondria] -> 2-methylbutyryl-CoA [mitochondria] + ubiquinone [mitochondria]
   Genes: ACADSB

45. (No2) (HMR_3783No2)
   6.825e-06 prot_P45954 [extracellular] + pmet_HMR_3783 [mitochondria] -> tiglyl-CoA [mitochondria] + ubiquinol [mitochondria]
   Genes: ACADSB

46. (reversible) (No1) (HMR_6417_REVNo1)
   dihydrolipoamide [mitochondria] + isobutyryl-CoA [mitochondria] + 6.2749e-06 prot_P11182 [extracellular] -> CoA [mitochondria] + S-(2-methylpropanoyl)-dihydrolipoamide [mitochondria]
   Genes: DBT

47. (No1) (HMR_6417No1)
   CoA [mitochondria] + S-(2-methylpropanoyl)-dihydrolipoamide [mitochondria] + 6.2749e-06 prot_P11182 [extracellular] -> dihydrolipoamide [mitochondria] + isobutyryl-CoA [mitochondria]
   Genes: DBT

48. (No1) (HMR_3780No1)
   2-oxo-3-methylvalerate [mitochondria] + CoA [mitochondria] + NAD+ [mitochondria] + 2.9551e-05 prot_P12694 [extracellular] + 2.9551e-05 prot_P21953 [extracellular] + 2.9551e-05 prot_Q6ZNR0 [extracellular] -> 2-methylbutyryl-CoA [mitochondria] + CO2 [mitochondria] + NADH [mitochondria]
   Genes: BCKDHB and TMEM91 and BCKDHA

49. (No1) (HMR_3792No1)
   2-methyl-3-oxopropanoate [mitochondria] + glutamate [mitochondria] + 9.5238e-06 prot_P80404 [extracellular] -> AKG [mitochondria] + D-3-amino-isobutanoate [mitochondria]
   Genes: ABAT

50. (No1) (HMR_3765No1)
   AKG [mitochondria] + leucine [mitochondria] + 2.2474e-07 prot_O15382 [extracellular] -> 4-methyl-2-oxopentanoate [mitochondria] + glutamate [mitochondria]
   Genes: BCAT2

51. (No1) (HMR_6421No1)
   4-methyl-2-oxopentanoate [mitochondria] + H+ [mitochondria] + lipoamide [mitochondria] + 2.9551e-05 prot_P12694 [extracellular] + 2.9551e-05 prot_P21953 [extracellular] + 2.9551e-05 prot_Q6ZNR0 [extracellular] -> CO2 [mitochondria] + S-(3-methylbutanoyl)-dihydrolipoamide [mitochondria]
   Genes: BCKDHB and TMEM91 and BCKDHA

52. (No1) (HMR_6422No1)
   CoA [mitochondria] + S-(3-methylbutanoyl)-dihydrolipoamide [mitochondria] + 6.2749e-06 prot_P11182 [extracellular] -> dihydrolipoamide [mitochondria] + isovaleryl-CoA [mitochondria]
   Genes: DBT

53. (reversible) (No1) (HMR_3769_REVNo1)
   isovaleryl-CoA [mitochondria] + ubiquinone [mitochondria] + 2.7778e-05 prot_P26440 [extracellular] -> 3-methylcrotonyl-CoA [mitochondria] + ubiquinol [mitochondria]
   Genes: IVD

54. (No1) (HMR_3769No1)
   3-methylcrotonyl-CoA [mitochondria] + ubiquinol [mitochondria] + 2.7778e-05 prot_P26440 [extracellular] -> isovaleryl-CoA [mitochondria] + ubiquinone [mitochondria]
   Genes: IVD

55. (No1) (HMR_3773No1)
   3-methylcrotonyl-CoA [mitochondria] + ATP [mitochondria] + HCO3- [mitochondria] + 6.9444e-05 prot_Q96RQ3 [extracellular] + 6.9444e-05 prot_Q9HCC0 [extracellular] -> 3-methylglutaconyl-CoA [mitochondria] + ADP [mitochondria] + H+ [mitochondria] + Pi [mitochondria]
   Genes: MCCC1 and MCCC2

56. (No1) (HMR_3775No1)
   3-methylglutaconyl-CoA [mitochondria] + H2O [mitochondria] + 2.0129e-06 prot_Q13825 [extracellular] -> HMG-CoA [mitochondria]
   Genes: AUH

57. (reversible) (No1) (HMR_3775_REVNo1)
   HMG-CoA [mitochondria] + 4.085e-05 prot_Q13825 [extracellular] -> 3-methylglutaconyl-CoA [mitochondria] + H2O [mitochondria]
   Genes: AUH

58. (No1) (HMR_3767No1)
   4-methyl-2-oxopentanoate [mitochondria] + CoA [mitochondria] + NAD+ [mitochondria] + 2.9551e-05 prot_P12694 [extracellular] + 2.9551e-05 prot_P21953 [extracellular] + 2.9551e-05 prot_Q6ZNR0 [extracellular] -> CO2 [mitochondria] + isovaleryl-CoA [mitochondria] + NADH [mitochondria]
   Genes: BCKDHB and TMEM91 and BCKDHA

59. (reversible) (No1) (HMR_8088_REVNo1)
   AKG [mitochondria] + L-3-amino-isobutanoate [mitochondria] + 9.5238e-06 prot_P80404 [extracellular] -> 2-methyl-3-oxopropanoate [mitochondria] + glutamate [mitochondria]
   Genes: ABAT

60. (arm) (arm_HMR_3759)
   2-methyl-3-oxopropanoate + H2O + NAD+ -> pmet_HMR_3759  (mitochondria)
   Genes: ALDH3A2 or ALDH2 or ALDH1B1 or ALDH9A1 or ALDH7A1

61. (No1) (HMR_3759No1)
   7.9365e-05 prot_P51648 [extracellular] + pmet_HMR_3759 [mitochondria] -> 2 H+ [mitochondria] + methylmalonate [mitochondria] + NADH [mitochondria]
   Genes: ALDH3A2

62. (No1) (HMR_3763No1)
   CoA [mitochondria] + H+ [mitochondria] + methylmalonate [mitochondria] + 2.2046e-05 prot_Q02252 [extracellular] -> (R)-methylmalonyl-CoA [mitochondria] + H2O [mitochondria]
   Genes: ALDH6A1

63. (No2) (HMR_3759No2)
   7.9365e-05 prot_P05091 [extracellular] + pmet_HMR_3759 [mitochondria] -> 2 H+ [mitochondria] + methylmalonate [mitochondria] + NADH [mitochondria]
   Genes: ALDH2

64. (No3) (HMR_3759No3)
   7.9365e-05 prot_P30837 [extracellular] + pmet_HMR_3759 [mitochondria] -> 2 H+ [mitochondria] + methylmalonate [mitochondria] + NADH [mitochondria]
   Genes: ALDH1B1

65. (No4) (HMR_3759No4)
   7.9365e-05 prot_P49189 [extracellular] + pmet_HMR_3759 [mitochondria] -> 2 H+ [mitochondria] + methylmalonate [mitochondria] + NADH [mitochondria]
   Genes: ALDH9A1

66. (No5) (HMR_3759No5)
   7.9365e-05 prot_P49419 [extracellular] + pmet_HMR_3759 [mitochondria] -> 2 H+ [mitochondria] + methylmalonate [mitochondria] + NADH [mitochondria]
   Genes: ALDH7A1

67. (reversible) (No1) (HMR_3792_REVNo1)
   AKG [mitochondria] + D-3-amino-isobutanoate [mitochondria] + 9.5238e-06 prot_P80404 [extracellular] -> 2-methyl-3-oxopropanoate [mitochondria] + glutamate [mitochondria]
   Genes: ABAT

68. (No2) (HMR_3757No2)
   pmet_HMR_3757 [mitochondria] + 1.8396e-05 prot_P31937 [extracellular] -> 2-methyl-3-oxopropanoate [mitochondria] + H+ [mitochondria] + NADH [mitochondria]
   Genes: HIBADH

69. (No3) (HMR_3757No3)
   1.5288e-07 prot_Q16836 [extracellular] + pmet_HMR_3757 [mitochondria] -> 2-methyl-3-oxopropanoate [mitochondria] + H+ [mitochondria] + NADH [mitochondria]
   Genes: HADH

70. (No2) (HMR_3751No2)
   6.825e-06 prot_P45954 [extracellular] + pmet_HMR_3751 [mitochondria] -> methacrylyl-CoA [mitochondria] + ubiquinol [mitochondria]
   Genes: ACADSB

71. (No1) (HMR_6416No1)
   3-methyl-2-oxobutyrate [mitochondria] + H+ [mitochondria] + lipoamide [mitochondria] + 2.9551e-05 prot_P12694 [extracellular] + 2.9551e-05 prot_P21953 [extracellular] + 2.9551e-05 prot_Q6ZNR0 [extracellular] -> CO2 [mitochondria] + S-(2-methylpropanoyl)-dihydrolipoamide [mitochondria]
   Genes: BCKDHB and TMEM91 and BCKDHA

72. Formation of 2-Hydroxy-3-Methyl-Valerate (arm) (arm_2H3MVc)
   2-oxo-3-methylvalerate + H+ + NADH -> pmet_2H3MVc  (cytosol)
   Genes: (LDHB and LDHA) or LDHB or LDHA or UEVLD or LDHC

73. Formation of 2-Hydroxy-3-Methyl-Valerate (No1) (2H3MVcNo1)
   1.0415e-06 prot_P07195 [extracellular] + 1.0415e-06 prot_P00338 [extracellular] + pmet_2H3MVc [cytosol] -> NAD+ [cytosol] + 2-Hydroxy-3-Methyl-Valerate [cytosol]
   Genes: LDHB and LDHA

74. Formation of 2-Hydroxy-3-Methyl-Valerate (reversible) (arm) (arm_2H3MVc_REV)
   NAD+ + 2-Hydroxy-3-Methyl-Valerate -> pmet_2H3MVc_REV  (cytosol)
   Genes: (LDHB and LDHA) or LDHB or LDHA or UEVLD or LDHC

75. Formation of 2-Hydroxy-3-Methyl-Valerate (reversible) (No1) (2H3MVc_REVNo1)
   4.6296e-06 prot_P07195 [extracellular] + 4.6296e-06 prot_P00338 [extracellular] + pmet_2H3MVc_REV [cytosol] -> 2-oxo-3-methylvalerate [cytosol] + H+ [cytosol] + NADH [cytosol]
   Genes: LDHB and LDHA

76. Formation of 2-Hydroxy-3-Methyl-Valerate (reversible) (No2) (2H3MVc_REVNo2)
   4.6296e-06 prot_P07195 [extracellular] + pmet_2H3MVc_REV [cytosol] -> 2-oxo-3-methylvalerate [cytosol] + H+ [cytosol] + NADH [cytosol]
   Genes: LDHB

77. Formation of 2-Hydroxy-3-Methyl-Valerate (reversible) (No3) (2H3MVc_REVNo3)
   4.6296e-06 prot_P00338 [extracellular] + pmet_2H3MVc_REV [cytosol] -> 2-oxo-3-methylvalerate [cytosol] + H+ [cytosol] + NADH [cytosol]
   Genes: LDHA

78. Formation of 2-Hydroxy-3-Methyl-Valerate (reversible) (No4) (2H3MVc_REVNo4)
   4.6296e-06 prot_Q8IX04 [extracellular] + pmet_2H3MVc_REV [cytosol] -> 2-oxo-3-methylvalerate [cytosol] + H+ [cytosol] + NADH [cytosol]
   Genes: UEVLD

79. Formation of 2-Hydroxy-3-Methyl-Valerate (reversible) (No5) (2H3MVc_REVNo5)
   4.6296e-06 prot_P07864 [extracellular] + pmet_2H3MVc_REV [cytosol] -> 2-oxo-3-methylvalerate [cytosol] + H+ [cytosol] + NADH [cytosol]
   Genes: LDHC

80. Formation of 2-Hydroxy-3-Methyl-Valerate (No2) (2H3MVcNo2)
   1.0415e-06 prot_P07195 [extracellular] + pmet_2H3MVc [cytosol] -> NAD+ [cytosol] + 2-Hydroxy-3-Methyl-Valerate [cytosol]
   Genes: LDHB

81. Formation of 2-Hydroxy-3-Methyl-Valerate (No3) (2H3MVcNo3)
   1.0415e-06 prot_P00338 [extracellular] + pmet_2H3MVc [cytosol] -> NAD+ [cytosol] + 2-Hydroxy-3-Methyl-Valerate [cytosol]
   Genes: LDHA

82. Formation of 2-Hydroxy-3-Methyl-Valerate (No4) (2H3MVcNo4)
   1.0415e-06 prot_Q8IX04 [extracellular] + pmet_2H3MVc [cytosol] -> NAD+ [cytosol] + 2-Hydroxy-3-Methyl-Valerate [cytosol]
   Genes: UEVLD

83. Formation of 2-Hydroxy-3-Methyl-Valerate (No5) (2H3MVcNo5)
   1.0415e-06 prot_P07864 [extracellular] + pmet_2H3MVc [cytosol] -> NAD+ [cytosol] + 2-Hydroxy-3-Methyl-Valerate [cytosol]
   Genes: LDHC

84. Formation of 2-Hydroxy-Isovalerate (arm) (arm_2HIVc)
   3-methyl-2-oxobutyrate + H+ + NADH -> pmet_2HIVc  (cytosol)
   Genes: (LDHB and LDHA) or LDHB or LDHA or UEVLD or LDHC

85. Formation of 2-Hydroxy-Isovalerate (No1) (2HIVcNo1)
   1.0415e-06 prot_P07195 [extracellular] + 1.0415e-06 prot_P00338 [extracellular] + pmet_2HIVc [cytosol] -> NAD+ [cytosol] + 2-Hydroxy-Isovalerate [cytosol]
   Genes: LDHB and LDHA

86. Formation of 2-Hydroxy-Isovalerate (reversible) (arm) (arm_2HIVc_REV)
   NAD+ + 2-Hydroxy-Isovalerate -> pmet_2HIVc_REV  (cytosol)
   Genes: (LDHB and LDHA) or LDHB or LDHA or UEVLD or LDHC

87. Formation of 2-Hydroxy-Isovalerate (reversible) (No1) (2HIVc_REVNo1)
   4.6296e-06 prot_P07195 [extracellular] + 4.6296e-06 prot_P00338 [extracellular] + pmet_2HIVc_REV [cytosol] -> 3-methyl-2-oxobutyrate [cytosol] + H+ [cytosol] + NADH [cytosol]
   Genes: LDHB and LDHA

88. Formation of 2-Hydroxy-Isovalerate (reversible) (No2) (2HIVc_REVNo2)
   4.6296e-06 prot_P07195 [extracellular] + pmet_2HIVc_REV [cytosol] -> 3-methyl-2-oxobutyrate [cytosol] + H+ [cytosol] + NADH [cytosol]
   Genes: LDHB

89. Formation of 2-Hydroxy-Isovalerate (reversible) (No3) (2HIVc_REVNo3)
   4.6296e-06 prot_P00338 [extracellular] + pmet_2HIVc_REV [cytosol] -> 3-methyl-2-oxobutyrate [cytosol] + H+ [cytosol] + NADH [cytosol]
   Genes: LDHA

90. Formation of 2-Hydroxy-Isovalerate (reversible) (No4) (2HIVc_REVNo4)
   4.6296e-06 prot_Q8IX04 [extracellular] + pmet_2HIVc_REV [cytosol] -> 3-methyl-2-oxobutyrate [cytosol] + H+ [cytosol] + NADH [cytosol]
   Genes: UEVLD

91. Formation of 2-Hydroxy-Isovalerate (reversible) (No5) (2HIVc_REVNo5)
   4.6296e-06 prot_P07864 [extracellular] + pmet_2HIVc_REV [cytosol] -> 3-methyl-2-oxobutyrate [cytosol] + H+ [cytosol] + NADH [cytosol]
   Genes: LDHC

92. Formation of 2-Hydroxy-Isovalerate (No2) (2HIVcNo2)
   1.0415e-06 prot_P07195 [extracellular] + pmet_2HIVc [cytosol] -> NAD+ [cytosol] + 2-Hydroxy-Isovalerate [cytosol]
   Genes: LDHB

93. Formation of 2-Hydroxy-Isovalerate (No3) (2HIVcNo3)
   1.0415e-06 prot_P00338 [extracellular] + pmet_2HIVc [cytosol] -> NAD+ [cytosol] + 2-Hydroxy-Isovalerate [cytosol]
   Genes: LDHA

94. Formation of 2-Hydroxy-Isovalerate (No4) (2HIVcNo4)
   1.0415e-06 prot_Q8IX04 [extracellular] + pmet_2HIVc [cytosol] -> NAD+ [cytosol] + 2-Hydroxy-Isovalerate [cytosol]
   Genes: UEVLD

95. Formation of 2-Hydroxy-Isovalerate (No5) (2HIVcNo5)
   1.0415e-06 prot_P07864 [extracellular] + pmet_2HIVc [cytosol] -> NAD+ [cytosol] + 2-Hydroxy-Isovalerate [cytosol]
   Genes: LDHC